Shigella boydii CDC 3083-94_GCF_000020185.1.seed (wupeng1998/PEAR), a genome-scale metabolic model of Shigella boydii: subsystems with one or two reactions
The model file names no subsystems; reactions are grouped by the subsystem or pathway that their identifiers have in BiGG, VMH, KEGG or MetaCyc, so a group may be only a fragment of its pathway.

Biosynthesis of siderophore group nonribosomal peptides
- H2O + Isochorismate => Pyruvate + 2,3-Dihydroxy-2,3-dihydrobenzoate in the cytosol. Isochorismate pyruvate-hydrolase (EC 3.3.2.1), encoded by WP_001007130.1 or WP_001007130.1.
- NAD + 2,3-Dihydroxy-2,3-dihydrobenzoate => NADH + H+ + 2,3-Dihydroxybenzoate in the cytosol. 2,3-dihydro-2,3-dihydroxybenzoate:NAD+ oxidoreductase (EC 1.3.1.28), encoded by WP_000347664.1.

S-adenosyl-L-methionine cycle I
- S-Ribosylhomocysteine => Homocysteine + 4-5-dihydroxy-2-3-pentanedione in the cytosol. S-ribosylhomocysteine lyase (EC 4.4.1.21), encoded by WP_001130216.1.

glycerol-3-phosphate to cytochrome bo oxidase electron transfer
- Glycerol-3-phosphate + Ubiquinone-8 => Glycerone-phosphate + Ubiquinol-8 in the cytosol. sn-glycerol 3-phosphate:ubiquinone-8 oxidoreductase (EC 1.1.5.3, 1.1.99.5), encoded by (WP_000857257.1 and WP_001209906.1) or WP_000448139.1 or WP_001000359.1.
- Glycerol-3-phosphate + 2-Demethylmenaquinone 8 => Glycerone-phosphate + 2-Demethylmenaquinol 8 in the cytosol. anaerobic glycerol-3-phosphate dehydrogenase (EC 1.1.5.3, 1.1.99.5), encoded by WP_000448139.1 or (WP_000857257.1 and WP_001209906.1).

superpathway of (Kdo)2-lipid A biosynthesis
- D-Arabinose5-phosphate <=> D-Ribulose5-phosphate in the cytosol. D-arabinose-5-phosphate aldose-ketose-isomerase (EC 5.3.1.13), encoded by WP_001295557.1.

(aminomethyl)phosphonate degradation
- H2O + PPi => 2 Phosphate + H+ in the cytosol. diphosphate phosphohydrolase (EC 3.6.1.1), encoded by WP_000055075.1.

Lipid A-core biosynthesis (E. coli K-12)
- 3 H+ + kdo2-lipid a + ADP-L-glycero-D-manno-heptose <=> ADP + heptosyl-kdo2-lipidA in the cytosol. heptosyltransferase I (LPS core synthesis) (EC 2.4.-.-), encoded by WP_001264567.1.
- ADP-L-glycero-D-manno-heptose + heptosyl-kdo2-lipidA <=> ADP + heptosyl-heptosyl-kdo2-lipidA in the cytosol. heptosyltransferase II (LPS core synthesis) (EC 2.-.-.-), encoded by WP_000699231.1.

2-deoxy-D-glucose 6-phosphate degradation
- NAD + 2-Deoxy-D-gluconate <=> NADH + H+ + 3-Dehydro-2-deoxy-D-gluconate in the cytosol. 2-deoxy-D-gluconate 3-dehydrogenase (EC 1.1.1.125), encoded by WP_039059501.1.
- H2O + 2-Deoxy-D-glucose 6-phosphate => Phosphate + H+ + 2-Deoxy-D-glucose in the cytosol. 2-Deoxy-D-glucose 6-phosphate phosphohydrolase (EC 3.1.3.68), encoded by WP_000106834.1.

Inositol phosphate metabolism
- H2O + Inositol 1-phosphate => Phosphate + L-Inositol in the cytosol. 1D-myo-Inositol 1-phosphate phosphohydrolase (EC 3.1.3.25), encoded by WP_000553446.1.
- H2O + Inositol 4-phosphate => Phosphate + L-Inositol in the cytosol. 1D-myo-Inositol 4-phosphate phosphohydrolase (EC 3.1.3.25), encoded by WP_000553446.1.

sporopollenin precursors biosynthesis
- H2O + Lauroyl-CoA => CoA + H+ + ddca in the cytosol. lauroyl-CoA hydrolase (EC 3.1.2.2), encoded by WP_004981073.1.

mixed acid fermentation
- Formate + H+ => CO2 + H2 in the cytosol. Formate-hydrogen lyase, encoded by WP_000493783.1 or WP_000115229.1 or WP_001288110.1 or WP_001079188.1.

ketogluconate metabolism
- NADP + 2-Dehydro-D-gluconate <=> NADPH + H+ + 2,5-diketo-D-gluconate in the cytosol. 2-dehydro-D-gluconate:NADP+ 2-oxidoreductase (EC 1.1.1.274), encoded by WP_000013170.1.
- NADPH + H+ + 2,5-diketo-D-gluconate <=> NADP + 5-Dehydrogluconate in the cytosol. 5-dehydro-D-gluconate:NADP+ 2-oxidoreductase (EC 1.1.1.-, 1.1.1.215), encoded by WP_000805027.1.

L-lysine biosynthesis I
- Pyruvate + L-Aspartate4-semialdehyde => 2 H2O + H+ + Dihydrodipicolinate in the cytosol. L-Aspartate-4-semialdehyde hydro-lyase (adding pyruvate and cyclizing) (EC 4.2.1.52), encoded by WP_001295469.1.

glycerol degradation I
- Glycerol [cytosol] <=> Glycerol [extracellular]. glycerol transport in/out via diffusion reversible, encoded by WP_000084259.1.

superpathway of phospholipid biosynthesis I (bacteria)
- Glycerol-3-phosphate + strcoa => CoA + 1-octadecanoyl-sn-glycerol 3-phosphate in the cytosol. acyl-CoA:sn-glycerol-3-phosphate 1-O-acyltransferase (EC 2.3.1.15), encoded by WP_012421231.1.

Aminobenzoate degradation
- H2O + Benzamide => NH3 + Benzoate in the cytosol. Acylamide aminohydrolase (EC 3.5.1.4), encoded by WP_001118027.1.

Carbon fixation pathways in prokaryotes
- NADPH + Acrylyl-CoA <=> NADP + Propionyl-CoA in the cytosol. propanoyl-CoA:NADP+ 2-oxidoreductase (EC 1.3.1.-, 1.3.1.84), encoded by WP_001148462.1.
- Fumarate + FADH2 => FAD + Succinate + H+ in the cytosol. Succinate:(acceptor) oxidoreductase (EC 1.3.99.1), encoded by WP_012421212.1 or WP_000263347.1 or WP_000254361.1 or WP_000208757.1.

Lipoic acid metabolism
- ATP + Lipoate => PPi + Lipoyl-AMP in the cytosol. ATP:lipoate adenylyltransferase (EC 2.7.7.63), encoded by WP_000105858.1.
- ATP + (R)-Lipoic acid => PPi + Lipoyl-AMP in the cytosol. ATP:lipoate adenylyltransferase (EC 2.7.7.63), encoded by WP_000105858.1.

superoxide radicals degradation
- O2 + H2O2 => 2 H+ + 2 O2- in the cytosol. Superoxide:superoxide oxidoreductase (EC 1.15.1.1), encoded by WP_000007283.1 or WP_001297064.1 or WP_004983569.1.

TCA cycle VII (acetate-producers)
- L-Malate + Ubiquinone-8 => Oxaloacetate + Ubiquinol-8 in the cytosol. FAD-dependent malate dehydrogenase (EC 1.1.5.4, 1.1.99.16), encoded by WP_000758039.1.

glucose and glucose-1-phosphate degradation
- H2O + Glucose-1-phosphate => Phosphate + D-Glucose in the cytosol. D-Glucose-1-phosphate phosphohydrolase (EC 3.1.3.10), encoded by WP_001315111.1.

Butirosin and neomycin biosynthesis
- NADPH + FMN + 2 H+ => NADP + FMNH2 in the cytosol. FMNH2:NADP+ oxidoreductase (EC 1.5.1.-, 1.5.1.29, 1.5.1.38), encoded by WP_001263933.1.

Aminoacyl-tRNA biosynthesis
- ATP + L-Proline + tRNA(Pro) => PPi + AMP + 2 H+ + L-Prolyl-tRNA(Pro) in the cytosol. L-Proline:tRNA(Pro) ligase (AMP-forming) (EC 6.1.1.15), encoded by WP_001260712.1.

fructoselysine and psicoselysine degradation
- psicoselysine <=> fructoselysine in the cytosol. fructoselysine 3-epimerase (EC 5.1.3.41), encoded by WP_000847842.1.
- ATP + fructoselysine => ADP + Fructoselysine 6-phosphate in the cytosol. rxn11510 (EC 2.7.1.-, 2.7.1.218), encoded by WP_000853355.1.

rubber biosynthesis
- Isopentenyldiphosphate + Farnesyldiphosphate => PPi + H+ + trans,trans,cis-Geranylgeranyl diphosphate in the cytosol. Farnesyl diphosphate:Isopentenyl diphosphate farnesyl cistransferase (EC 2.5.1.-), encoded by WP_005039433.1.

glycerol degradation V
- Phosphoenolpyruvate + Glycerone <=> Pyruvate + Glycerone-phosphate in the cytosol. Phosphoenolpyruvate:glycerone phosphotransferase (EC 2.7.1.121), encoded by WP_012421585.1 or WP_012421585.1 or WP_000059411.1 or WP_000487600.1 or WP_000733719.1 or WP_012421585.1 or WP_012421585.1.

formaldehyde oxidation II (glutathione-dependent)
- NADP + S-(Hydroxymethyl)glutathione <=> NADPH + H+ + S-Formylglutathione in the cytosol. S-(hydroxymethyl)glutathione:NADP+ oxidoreductase (EC 1.1.1.284), encoded by WP_000842102.1.

heterolactic fermentation
- NAD + 6-Phospho-D-gluconate => NADH + CO2 + D-Ribulose5-phosphate in the cytosol. rxn11040 (EC 1.1.1.343, 1.1.1.44), encoded by WP_000043425.1.

ATP biosynthesis
- ADP [cytosol] + Phosphate [cytosol] + 4 H+ [extracellular] <=> H2O [cytosol] + ATP [cytosol] + 3 H+ [cytosol]. F(1)-ATPase (EC 3.6.3.14, 7.1.2.2), encoded by (WP_001288587.1 and WP_000190506.1 and WP_000116695.1 and WP_000896498.1 and WP_001251973.1 and WP_001176742.1) or WP_001052219.1 or WP_000429386.1 or WP_000135625.1.

adenosylcobalamin biosynthesis II (aerobic)
- S-Adenosyl-L-methionine + UroporphyrinogenIII <=> S-Adenosyl-homocysteine + H+ + Precorrin 1 in the cytosol. S-adenosyl-L-methionine:uroporphyrinogen-III C-methyltransferase (EC 2.1.1.107), encoded by WP_000349885.1.
- S-Adenosyl-L-methionine + Precorrin 1 <=> S-Adenosyl-homocysteine + Precorrin 2 in the cytosol. S-adenosyl-L-methionine:precorrin-1 C-methyltransferase (EC 2.1.1.107), encoded by WP_000349885.1.

D-Alanine metabolism
- L-Alanine <=> D-Alanine in the cytosol. alanine racemase (EC 5.1.1.1), encoded by WP_001147344.1.
- ATP + 2 D-Alanine => ADP + Phosphate + H+ + Ala-Ala in the cytosol. D-AlanineD-Alanine ligase (ADP-forming) (EC 6.3.2.4), encoded by WP_000130053.1 or WP_000413696.1.

superpathway of methylglyoxal degradation
- D-Lactate + Ubiquinone-8 => Pyruvate + Ubiquinol-8 in the cytosol. D-lactate dehydrogenase (EC 1.1.-.-, 1.1.2.4, 1.1.5.-), encoded by WP_000762229.1 or WP_000097369.1.

aerobic respiration I (cytochrome c)
- NADH + H+ + Ubiquinone-8 => NAD + Ubiquinol-8 in the cytosol. dihydronicotinamide adenine dinucleotide-coenzyme Q reductase (EC 1.6.5.2, 1.6.5.3, 1.6.5.9), encoded by WP_000235567.1 or WP_012421279.1 or WP_005042558.1.
- Succinate + Ubiquinone-8 <=> Fumarate + Ubiquinol-8 in the cytosol. fumarate reductase complex (i.e. FRD, involved in anaerobic respiration, repressed in aerobic respiration) (EC 1.3.5.1, 1.3.99.1), encoded by (WP_012421212.1 and WP_000254361.1 and WP_000263347.1 and WP_000208757.1) or WP_001235263.1 or WP_000080356.1 or WP_000775564.1 or WP_000829498.1 or WP_001192983.1.

vancomycin resistance I
- H2O + Ala-Ala <=> 2 D-Alanine in the cytosol. D-Ala-D-Ala dipeptidase (EC 3.4.13.22, 3.4.17.14), encoded by WP_000887673.1.

Biosynthesis of unsaturated fatty acids
- H2O + strcoa => CoA + H+ + ocdca in the cytosol. Stearoyl-CoA hydrolase (EC 3.1.2.2), encoded by WP_004981073.1.

ophiobolin F biosynthesis
- Isopentenyldiphosphate + Geranylgeranyl diphosphate => PPi + H+ + pendp in the cytosol. geranylgeranyl-diphosphate:isopentenyl-diphosphate transtransferase (EC 2.5.1.81), encoded by WP_001047335.1.

oxalate degradation II
- Oxalate + Formyl-CoA <=> Formate + Oxalyl-CoA in the cytosol. formyl-CoA:oxalate CoA-transferase (EC 2.8.3.16), encoded by WP_000106760.1.

Selenocompound metabolism
- H2O + ATP + Selenide => Phosphate + AMP + 2 H+ + Selenophosphate in the cytosol. ATP:selenide, water phosphotransferase (EC 2.7.9.3), encoded by WP_012421473.1.

beta-Alanine metabolism
- L-Aspartate + H+ => CO2 + beta-Alanine in the cytosol. L-aspartate 1-carboxy-lyase (beta-alanine-forming) (EC 4.1.1.11, 4.1.1.15), encoded by WP_000621515.1.
- ATP + beta-Alanine + Pantoate => PPi + AMP + 2 H+ + PAN in the cytosol. (R)-Pantoate:beta-alanine ligase (AMP-forming) (EC 6.3.2.1), encoded by WP_000905371.1.

pyruvate to cytochrome bo oxidase electron transfer
- H2O + Pyruvate + Ubiquinone-8 => CO2 + Acetate + Ubiquinol-8 in the cytosol. pyruvic (cytochrome b1) dehydrogenase (EC 1.2.2.2, 1.2.5.1), encoded by WP_000815362.1.

long-chain fatty acid activation
- ATP + CoA + ocdca => PPi + AMP + H+ + strcoa in the cytosol. acyl-coenzyme A ligase (EC 6.2.1.3), encoded by WP_012421625.1.
- ATP + CoA + Myristic acid => PPi + AMP + H+ + Myristoyl-CoA in the cytosol. acyl-coenzyme A ligase (EC 6.2.1.3), encoded by WP_012421625.1.

Styrene degradation
- H2O + Acrylamide => NH3 + Acrylate in the cytosol. AMID5 (EC 3.5.1.4), encoded by WP_001118027.1.

L-ascorbate degradation I (bacterial, anaerobic)
- L-Ascorbate [extracellular] + Phosphoenolpyruvate [cytosol] <=> Pyruvate [cytosol] + L-Ascorbate 6-phosphate [cytosol]. L-ascorbate transport via PEP:Pyr PTS (periplasm), encoded by WP_000776511.1 or WP_024258705.1 or WP_000218360.1.

superpathway of histidine, purine, and pyrimidine biosynthesis
- S-Dihydroorotate + Ubiquinone-8 => Orotate + Ubiquinol-8 in the cytosol. (S)-dihydroorotate:quinone oxidoreductase (EC 1.3.3.1, 1.3.5.2), encoded by WP_001295352.1.

9-decynoate biosynthesis
- ATP + Decanoate + ACP => PPi + AMP + H+ + Decanoyl-ACP in the cytosol. acyl-[acyl-carrier-protein] synthetase  (n-C10:0) (EC 6.2.1.20), encoded by WP_000899061.1 or WP_000588812.1 or WP_000103754.1 or WP_000899061.1.

muropeptide degradation
- L-alanine-D-glutamate <=> L-alanine-L-glutamate in the cytosol. L-alanyl-gamma-glutamate epimerase (EC 5.1.1.-, 5.1.1.20), encoded by WP_001295588.1.

sedoheptulose bisphosphate bypass
- ATP + Sedoheptulose7-phosphate => ADP + H+ + Sedoheptulose 1,7-bisphosphate in the cytosol. ATP:Sedoheptulose 7-phosphate 1-phosphotransferase (EC 2.7.1.11), encoded by WP_000591795.1.

superpathway of purine nucleotides de novo biosynthesis II
- ATP + Formate + GAR => ADP + Phosphate + H+ + N-Formyl-GAR in the cytosol. glycinamide ribonucleotide transformylase (EC 2.1.2.-), encoded by WP_000173486.1.

pentose phosphate pathway (oxidative branch) I
- NADP + D-glucose-6-phosphate <=> NADPH + H+ + 6-phospho-D-glucono-1-5-lactone in the cytosol. D-glucose-6-phosphate:NADP+ 1-oxidoreductase (EC 1.1.1.363, 1.1.1.49), encoded by WP_000301720.1.

aminopropanol phosphate biosynthesis II
- H+ + L-2-Amino-acetoacetate => CO2 + Aminoacetone in the cytosol. L-2-amino-3-oxobutanoate decarboxylation (spontaneous), encoded by WP_012421442.1.

superpathway of fucose and rhamnose degradation
- alpha-L-Rhamnose <=> beta-L-Rhamnose in the cytosol. RXN0-5306 (EC 5.1.3.-, 5.1.3.32), encoded by WP_000619504.1.
- 6-deoxy-alpha-L-galactopyranose <=> 6-deoxy-beta-L-galactopyranose in the cytosol. RXN0-5298 (EC 5.1.3.-, 5.1.3.29), encoded by WP_000920840.1.

thiamine diphosphate biosynthesis I (E. coli)
- 2 H+ + 4-Amino-2-methyl-5-diphosphomethylpyrimidine + (2R,5Z)-4-methyl-5-[2-(phosphonatooxy)ethylidene]-2,5-dihydro-1,3-thiazole-2-carboxylate => CO2 + PPi + Thiamine phosphate in the cytosol. thiamin phosphate synthase (EC 2.5.1.3), encoded by WP_000284600.1.

thiazole biosynthesis II (aerobic bacteria)
- 2 H2O + H+ + (2R,5Z)-4-methyl-5-[2-(phosphonatooxy)ethylidene]-2,5-dihydro-1,3-thiazole-2-carboxylate + C-terminal Gly-Gly residue => 1-deoxy-D-xylulose5-phosphate + Iminoglycine + C-terminal Gly-NH-CH(2)-C(O)SH residue in the cytosol. thiazole synthase (EC 2.8.1.10), encoded by WP_000944094.1.

bis(guanylyl molybdenum cofactor) biosynthesis
- H+ + Molybdopterin + Mo-molybdopterin <=> H2O + bis(molybdenum cofactor) in the cytosol. rxn41683_c0, encoded by WP_001052179.1.
- 2 GTP + bis(molybdenum cofactor) <=> 2 PPi + bis(guanylyl molybdopterin) cofactor in the cytosol. rxn44539_c0 (EC 2.7.7.77), encoded by WP_001052179.1.

prenylated FMNH2 biosynthesis
- FMNH2 + DMAP <=> Phosphate + 3,3,4,5-tetramethyl-7-[(2S,3S,4R)-2,3,4-trihydroxy-5-(phosphonatooxy)pentyl]-2,3-dihydro-1H,7H-naphtho[1,8-fg]pteridine-9,11(8H,10H)-dione in the cytosol. rxn46694_c0 (EC 2.5.1.129), encoded by WP_000825704.1.

biotin biosynthesis II
- L-Lysine + 8-Amino-7-oxononanoate <=> 7-8-Diaminononanoate + Allysine in the cytosol. L-lysine:8-amino-7-oxononanoate aminotransferase (EC 2.6.1.105), encoded by WP_012421521.1.

thiazole biosynthesis I (facultative anaerobic bacteria)
- NADPH + S-Adenosyl-L-methionine + L-Tyrosine <=> NADP + L-Methionine + p-Cresol + 5'-Deoxyadenosine + Iminoglycine in the cytosol. rxn42709_c0 (EC 4.1.99.19), encoded by WP_000847457.1.

guanylyl molybdenum cofactor biosynthesis
- GTP + Mo-molybdopterin <=> PPi + MGD in the cytosol. MobA (EC 2.7.7.77), encoded by WP_001052179.1.

pyruvate fermentation to acetate and lactate I
- NAD + CoA + Pyruvate => NADH + CO2 + Acetyl-CoA in the cytosol. pyruvate:NAD+ 2-oxidoreductase (CoA-acetylating) (EC 1.2.1.-, 1.2.1.M10, 1.2.4.1), encoded by WP_000102485.1 or WP_000003812.1 or WP_000963518.1 or WP_000102485.1.

arsenic detoxification (yeast)
- H+ [extracellular] + Arsenite [cytosol] <=> H+ [cytosol] + Arsenite [extracellular]. arsenite:proton antiport, encoded by WP_012421656.1.

methylerythritol phosphate pathway I
- H2O + 1-Hydroxy-2-methyl-2-butenyl 4-diphosphate + Oxidized-flavodoxins <=> 2 H+ + 2-C-methyl-D-erythritol2-4-cyclodiphosphate + Reduced-flavodoxins in the cytosol. rxn43581_c0 (EC 1.17.7.3), encoded by WP_000551824.1.

4-hydroxyphenylacetate degradation
- O2 + 4-Hydroxyphenylacetate + FADH2 => H2O + FAD + Homoprotocatechuate in the cytosol. 4 HPA 3-hydroxylase (EC 1.14.14.9), encoded by WP_000801471.1.

Phosphonate and phosphinate metabolism
- ATP + (methyl)phosphonate => Adenine + RPnTP in the cytosol. ATP:methylphosphonate 5-triphosphoribosyltransferase (EC 2.7.8.37), encoded by WP_000542751.1.

lipoate biosynthesis and incorporation III (Bacillus)
- Octanoyl-ACP + Gcv-H <=> H+ + ACP + N(6)-octanoyl-L-lysine residue in the cytosol. octanoyl:GcvH transferase (EC 2.3.1.181), encoded by WP_000284027.1.

pyoverdine I biosynthesis
- NADPH + O2 + Ornithine <=> H2O + NADP + (2S)-2-azaniumyl-5-(hydroxyamino)pentanoate in the cytosol. rxn42682_c0 (EC 1.14.13.195), encoded by WP_000750143.1.

glycogen degradation I
- Phosphate + Maltotetraose => Glucose-1-phosphate + Amylotriose in the cytosol. maltodextrin phosphorylase (EC 2.4.1.1), encoded by WP_000081876.1 or WP_000993449.1.

L-lysine degradation VII
- H2O2 + 2-Oxo-6-aminocaproate => H2O + CO2 + 5-Aminopentanoate in the cytosol. RXN-8243, no gene assigned.

superpathway of fatty acid biosynthesis II (plant)
- NADPH + H+ + Acetoacetyl-ACP => Beta-3-hydroxybutyryl-ACPs + NADP in the cytosol. acetoacetyl-[acyl-carrier protein] reductase (EC 1.1.1.100), no gene assigned.
- NADH + H+ + Crotonyl-ACPs => NAD + Butyryl-ACP in the cytosol. crotonyl-[acp] reductase (EC 1.3.1.9), no gene assigned.

fatty acid elongation -- saturated
- Beta-3-hydroxybutyryl-ACPs => Crotonyl-ACPs + H2O in the cytosol. beta-hydroxybutyryl acyl carrier protein dehydrase (EC 4.2.1.58), no gene assigned.